One subsystem of blankName (saracardoso/Metabolic_Models), a genome-scale metabolic model of Homo sapiens: 25 reactions and 19 genes.

1. MAR00010, EC 3.1.1.23
   1-acylglycerol-VLDL pool + H2O => glycerol + fatty acid-VLDL pool  (cytosol)
   Genes: MGLL or ABHD12 or ABHD6 Closed in the default model.

2. MAR00011
   0.5 fatty acid-chylomicron pool + 0.5 fatty acid-VLDL pool => fatty acid-uptake pool  (extracellular) Closed in the default model.

3. MAR00012
   fatty acid-uptake pool => 0.0001 (10Z)-heptadecenoic acid + 0.0001 (11Z,14Z)-eicosadienoic acid + 0.0001 (11Z,14Z,17Z)-eicosatrienoic acid + 0.0001 (13Z)-eicosenoic acid + 0.0001 (13Z)-octadecenoic acid + 0.0001 (13Z,16Z)-docosadienoic acid + 0.0001 (4Z,7Z,10Z,13Z,16Z)-DPA + 0.0001 (6Z,9Z)-octadecadienoic acid + 0.0001 (6Z,9Z,12Z,15Z,18Z)-TPA + 0.0001 (6Z,9Z,12Z,15Z,18Z,21Z)-THA + 0.0001 (7Z)-octadecenoic acid + 0.0001 (7Z)-tetradecenoic acid + 0.0001 (9E)-tetradecenoic acid + 0.0001 (9Z,12Z,15Z,18Z)-TTA + 0.0001 (9Z,12Z,15Z,18Z,21Z)-TPA + 0.0001 10,13,16,19-docosatetraenoic acid + 0.0001 10,13,16-docosatriynoic acid + 0.0001 12,15,18,21-tetracosatetraenoic acid + 0.0001 13,16,19-docosatrienoic acid + 0.0001 7-palmitoleic acid + 0.0001 8,11-eicosadienoic acid + 0.0001 9-eicosenoic acid + 0.0001 9-heptadecylenic acid + 0.0001 adrenic acid + 0.0082 arachidonate + 0.0001 behenic acid + 0.0001 cerotic acid + 0.0001 cis-cetoleic acid + 0.0001 cis-erucic acid + 0.0001 cis-gondoic acid + 0.0001 cis-vaccenic acid + 0.0041 DHA + 0.002 dihomo-gamma-linolenate + 0.0001 DPA + 0.0001 eicosanoate + 0.0001 elaidate + 0.001 EPA + 0.0001 gamma-linolenate + 0.0001 henicosanoic acid + 0.0001 lauric acid + 0.0001 lignocerate + 0.1535 linoleate + 0.0092 linolenate + 0.0001 margaric acid + 0.0001 mead acid + 0.0338 myristic acid + 0.0001 nervonic acid + 0.0001 nonadecylic acid + 0.3837 oleate + 0.0001 omega-3-arachidonic acid + 0.3015 palmitate + 0.0522 palmitolate + 0.0001 pentadecylic acid + 0.0001 physeteric acid + 0.046 stearate + 0.0001 stearidonic acid + 0.0001 tricosanoic acid + 0.0001 tridecylic acid + 0.0001 ximenic acid  (extracellular) Closed in the default model.

4. MAR00013, EC 3.1.1.34
   HDL => 20 cholesterol + 160 cholesterol-ester pool + HDL remnant  (extracellular)
   Genes: LPL Closed in the default model.

5. MAR00014, EC 3.1.1.34
   LDL => 680 cholesterol + 1515 cholesterol-ester pool + LDL remnant  (extracellular)
   Genes: LPL Closed in the default model.

6. MAR00477
   2 bile-PC pool + PC-LD pool + PE-LD pool => phospholipids extracellular pool  (extracellular) Closed in the default model.

7. MAR01185
   4(R)-hydroxy-dodec-(6Z)-enoate + CoA => (2E)-dodecenoyl-CoA + H+ + O2  (mitochondria)

8. MAR01227
   4(S)-hydroxy-dodec-(6Z)-enoate + CoA => (2E)-dodecenoyl-CoA + H+ + O2  (mitochondria)

9. MAR05233
   HDL remnant => 2 apoA1 + 30 H+ + 90 PC-LD pool + 25 PE-LD pool + 30 PS-LD pool + 75 SM pool  (lysosome) Closed in the default model.

10. MAR05234
   2 apoA1 + 20 cholesterol + 160 cholesterol-ester pool + 30 H+ + 90 PC-LD pool + 25 PE-LD pool + 30 PS-LD pool + 75 SM pool => HDL  (endoplasmic reticulum)

11. MAR05238
   LDL remnant => 25 2-lysolecithin pool + apoB100 + 110 CDP-diacylglycerol-LD-PI pool + 220 H+ + 425 PC-LD pool + 30 PE-LD pool + 160 SM pool  (lysosome)

12. MAR05239
   25 2-lysolecithin pool + apoB100 + 110 CDP-diacylglycerol-LD-PI pool + 680 cholesterol + 1515 cholesterol-ester pool + 220 H+ + 425 PC-LD pool + 30 PE-LD pool + 160 SM pool => LDL  (endoplasmic reticulum) Closed in the default model.

13. MAR05243
   VLDL remnant => 165 2-lysolecithin pool + apoB100 + 7 apoE + 500 cholesterol + 1645 cholesterol-ester pool + H+ + 2165 PC-LD pool + 185 PE-LD pool + PI pool + 755 SM pool  (lysosome)

14. cholesterol-ester pool formation and breakdown
   cholesterol-ester pool <=> 0.0004 cholesterol-ester-10,13,16,19-docosa + 0.0004 cholesterol-ester-10,13,16-docosa + 0.0004 cholesterol-ester-10-hepta + 0.0004 cholesterol-ester-11,14,17-eico + 0.0004 cholesterol-ester-11,14-eicosa + 0.0004 cholesterol-ester-11-docose + 0.0004 cholesterol-ester-11-eico + 0.0004 cholesterol-ester-12,15,18,21-tetracosa + 0.0004 cholesterol-ester-13,16,19-doco + 0.0004 cholesterol-ester-13,16-docosa + 0.0004 cholesterol-ester-13-docose + 0.0004 cholesterol-ester-13-eicose + 0.0004 cholesterol-ester-13-octade + 0.0004 cholesterol-ester-15-tetra + 0.0278 cholesterol-ester-4,7,10,13,16,19-doco + 0.0038 cholesterol-ester-4,7,10,13,16-docosa + 0.0116 cholesterol-ester-5,8,11,14,17-eico + 0.0004 cholesterol-ester-5,8,11-eico + 0.0004 cholesterol-ester-5-tetra + 0.0004 cholesterol-ester-6,9,12,15,18,21-tetra + 0.0004 cholesterol-ester-6,9,12,15,18-tetraco + 0.0025 cholesterol-ester-6,9,12,15-octa + 0.0004 cholesterol-ester-6,9-octa + 0.0059 cholesterol-ester-7,10,13,16,19-docosa + 0.0014 cholesterol-ester-7,10,13,16-docosa + 0.0004 cholesterol-ester-7-hexa + 0.0004 cholesterol-ester-7-octade + 0.0004 cholesterol-ester-7-tetrade + 0.0115 cholesterol-ester-8,11,14,17-eico + 0.0004 cholesterol-ester-8,11-eico + 0.0004 cholesterol-ester-9,12,15,18,21-tetra + 0.0004 cholesterol-ester-9,12,15,18-tetraco + 0.0004 cholesterol-ester-9-eicose + 0.0004 cholesterol-ester-9-heptade + 0.0004 cholesterol-ester-9-octa + 0.0004 cholesterol-ester-9-tetrade + 0.1083 cholesterol-ester-arach + 0.025 cholesterol-ester-cis-vac + 0.0215 cholesterol-ester-dihomo-gamma + 0.0004 cholesterol-ester-docosa + 0.0004 cholesterol-ester-eico + 0.0029 cholesterol-ester-gamma-lin + 0.0004 cholesterol-ester-heneico + 0.0004 cholesterol-ester-hepta + 0.0004 cholesterol-ester-hexacosa + 0.0004 cholesterol-ester-hexecose + 0.0004 cholesterol-ester-laur + 0.1915 cholesterol-ester-lin + 0.0084 cholesterol-ester-linolen + 0.0133 cholesterol-ester-myrist + 0.0004 cholesterol-ester-nanode + 0.1545 cholesterol-ester-ol + 0.222 cholesterol-ester-palm + 0.0219 cholesterol-ester-palmn + 0.0004 cholesterol-ester-penta + 0.1498 cholesterol-ester-stea + 0.0004 cholesterol-ester-tetraco + 0.0004 cholesterol-ester-trico + 0.0004 cholesterol-ester-tridec  (lysosome)

15. MAR05244
   165 2-lysolecithin pool + apoB100 + 7 apoE + 500 cholesterol + 1645 cholesterol-ester pool + H+ + 2165 PC-LD pool + 185 PE-LD pool + PI pool + 755 SM pool + 10385 TAG-VLDL pool => VLDL  (endoplasmic reticulum) Closed in the default model.

16. MAR05247
   chylomicron remnant => 2-lysolecithin pool + apoB48 + apoE + 2 cholesterol + 3 cholesterol-ester pool + 2 H+ + PC-LD pool + PE-LD pool + PI pool + PS-LD pool + SM pool + 90 TAG-chylomicron pool  (lysosome)

17. MAR09022
   TAG-extraction => 0.5 TAG-chylomicron pool + 0.5 TAG-VLDL pool  (extracellular)

18. 1-acylglycerol-3-phosphate pool formation and breakdown
   1-acylglycerol-3P pool <=> 0.0004 1-acylglycerol-3P-10,13,16,19-doco + 0.0004 1-acylglycerol-3P-10,13,16-docosa + 0.0004 1-acylglycerol-3P-10-heptade + 0.0004 1-acylglycerol-3P-11,14,17-eico + 0.0004 1-acylglycerol-3P-11,14-eicosa + 0.0004 1-acylglycerol-3P-11-docose + 0.0004 1-acylglycerol-3P-11-eico + 0.0004 1-acylglycerol-3P-12,15,18,21-tetra + 0.0004 1-acylglycerol-3P-13,16,19-doco + 0.0004 1-acylglycerol-3P-13,16-docosa + 0.0004 1-acylglycerol-3P-13-docose + 0.0004 1-acylglycerol-3P-13-eicose + 0.0004 1-acylglycerol-3P-13-octade + 0.0004 1-acylglycerol-3P-15-tetra + 0.0278 1-acylglycerol-3P-4,7,10,13,16,19-doco + 0.0038 1-acylglycerol-3P-4,7,10,13,16-docosa + 0.0116 1-acylglycerol-3P-5,8,11,14,17-eico + 0.0004 1-acylglycerol-3P-5,8,11-eico + 0.0004 1-acylglycerol-3P-5-tetrade + 0.0004 1-acylglycerol-3P-6,9,12,15,18,21-tetra + 0.0004 1-acylglycerol-3P-6,9,12,15,18-tetraco + 0.0025 1-acylglycerol-3P-6,9,12,15-octa + 0.0004 1-acylglycerol-3P-6,9-octa + 0.0059 1-acylglycerol-3P-7,10,13,16,19-docosa + 0.0014 1-acylglycerol-3P-7,10,13,16-docosa + 0.0004 1-acylglycerol-3P-7-hexade + 0.0004 1-acylglycerol-3P-7-octade + 0.0004 1-acylglycerol-3P-7-tetrade + 0.0115 1-acylglycerol-3P-8,11,14,17-eico + 0.0004 1-acylglycerol-3P-8,11-eico + 0.0004 1-acylglycerol-3P-9,12,15,18,21-tetra + 0.0004 1-acylglycerol-3P-9,12,15,18-tetraco + 0.0004 1-acylglycerol-3P-9-eicose + 0.0004 1-acylglycerol-3P-9-heptade + 0.0004 1-acylglycerol-3P-9-octade + 0.0004 1-acylglycerol-3P-9-tetrade + 0.1083 1-acylglycerol-3P-arach + 0.025 1-acylglycerol-3P-cis-vac + 0.0215 1-acylglycerol-3P-dihomo-gamma + 0.0004 1-acylglycerol-3P-docosa + 0.0004 1-acylglycerol-3P-eico + 0.0029 1-acylglycerol-3P-gamma-lin + 0.0004 1-acylglycerol-3P-heneico + 0.0004 1-acylglycerol-3P-heptade + 0.0004 1-acylglycerol-3P-hexacosa + 0.0004 1-acylglycerol-3P-hexecose + 0.0004 1-acylglycerol-3P-laur + 0.1915 1-acylglycerol-3P-lin + 0.0084 1-acylglycerol-3P-linolen + 0.0133 1-acylglycerol-3P-myrist + 0.0004 1-acylglycerol-3P-nanode + 0.1545 1-acylglycerol-3P-ol + 0.222 1-acylglycerol-3P-palm + 0.0219 1-acylglycerol-3P-palmn + 0.0004 1-acylglycerol-3P-pentade + 0.1498 1-acylglycerol-3P-stea + 0.0004 1-acylglycerol-3P-tetraco + 0.0004 1-acylglycerol-3P-trico + 0.0004 1-acylglycerol-3P-tridec  (cytosol)

19. MAR00561
   0.0001 1-acylglycerol-3P-10,13,16,19-doco + 0.0001 1-acylglycerol-3P-10,13,16-docosa + 0.0001 1-acylglycerol-3P-10-heptade + 0.0001 1-acylglycerol-3P-11,14,17-eico + 0.0001 1-acylglycerol-3P-11,14-eicosa + 0.0001 1-acylglycerol-3P-11-docose + 0.0001 1-acylglycerol-3P-11-eico + 0.0001 1-acylglycerol-3P-12,15,18,21-tetra + 0.0001 1-acylglycerol-3P-13,16,19-doco + 0.0001 1-acylglycerol-3P-13,16-docosa + 0.0001 1-acylglycerol-3P-13-docose + 0.0001 1-acylglycerol-3P-13-eicose + 0.0001 1-acylglycerol-3P-13-octade + 0.0001 1-acylglycerol-3P-15-tetra + 0.0081 1-acylglycerol-3P-4,7,10,13,16,19-doco + 0.0016 1-acylglycerol-3P-4,7,10,13,16-docosa + 0.0003 1-acylglycerol-3P-5,8,11,14,17-eico + 0.0001 1-acylglycerol-3P-5,8,11-eico + 0.0001 1-acylglycerol-3P-5-tetrade + 0.0001 1-acylglycerol-3P-6,9,12,15,18,21-tetra + 0.0001 1-acylglycerol-3P-6,9,12,15,18-tetraco + 0.0025 1-acylglycerol-3P-6,9,12,15-octa + 0.0001 1-acylglycerol-3P-6,9-octa + 0.0018 1-acylglycerol-3P-7,10,13,16,19-docosa + 0.0032 1-acylglycerol-3P-7,10,13,16-docosa + 0.0229 1-acylglycerol-3P-7-hexade + 0.0001 1-acylglycerol-3P-7-octade + 0.0001 1-acylglycerol-3P-7-tetrade + 0.0001 1-acylglycerol-3P-8,11,14,17-eico + 0.0001 1-acylglycerol-3P-8,11-eico + 0.0001 1-acylglycerol-3P-9,12,15,18,21-tetra + 0.0001 1-acylglycerol-3P-9,12,15,18-tetraco + 0.0001 1-acylglycerol-3P-9-eicose + 0.0001 1-acylglycerol-3P-9-heptade + 0.0001 1-acylglycerol-3P-9-octade + 0.0001 1-acylglycerol-3P-9-tetrade + 0.0521 1-acylglycerol-3P-arach + 0.0217 1-acylglycerol-3P-cis-vac + 0.0023 1-acylglycerol-3P-dihomo-gamma + 0.0001 1-acylglycerol-3P-docosa + 0.0001 1-acylglycerol-3P-eico + 0.003 1-acylglycerol-3P-gamma-lin + 0.0001 1-acylglycerol-3P-heneico + 0.0001 1-acylglycerol-3P-heptade + 0.0001 1-acylglycerol-3P-hexacosa + 0.0001 1-acylglycerol-3P-hexecose + 0.0001 1-acylglycerol-3P-laur + 0.281 1-acylglycerol-3P-lin + 0.0119 1-acylglycerol-3P-linolen + 0.0024 1-acylglycerol-3P-myrist + 0.0001 1-acylglycerol-3P-nanode + 0.4226 1-acylglycerol-3P-ol + 0.12 1-acylglycerol-3P-palm + 0.0001 1-acylglycerol-3P-palmn + 0.0001 1-acylglycerol-3P-pentade + 0.0384 1-acylglycerol-3P-stea + 0.0001 1-acylglycerol-3P-tetraco + 0.0001 1-acylglycerol-3P-trico + 0.0001 1-acylglycerol-3P-tridec => 1-acylglycerol-3P-bile-PC pool  (cytosol)
   Evidence: PMID 3111757 Closed in the default model.

20. acyl-CoA pool formation and breakdown
   acyl-CoA pool => 0.0004 (10Z)-heptadecenoyl-CoA + 0.0004 (11Z)-docosenoyl-CoA + 0.0004 (11Z)-eicosenoyl-CoA + 0.0004 (11Z,14Z)-eicosadienoyl-CoA + 0.0004 (11Z,14Z,17Z)-eicosatrienoyl-CoA + 0.0004 (13Z)-docosenoyl-CoA + 0.0004 (13Z)-eicosenoyl-CoA + 0.0004 (13Z)-octadecenoyl-CoA + 0.0004 (13Z,16Z)-docosadienoyl-CoA + 0.0004 (15Z)-tetracosenoyl-CoA + 0.0038 (4Z,7Z,10Z,13Z,16Z)-docosapentaenoyl-CoA + 0.0278 (4Z,7Z,10Z,13Z,16Z,19Z)-docosahexaenoyl-CoA + 0.0004 (5Z,8Z,11Z)-eicosatrienoyl-CoA + 0.0116 (5Z,8Z,11Z,14Z,17Z)-eicosapentaenoyl-CoA + 0.0004 (6Z,9Z)-octadecadienoyl-CoA + 0.0025 (6Z,9Z,12Z,15Z)-octadecatetraenoyl-CoA + 0.0004 (6Z,9Z,12Z,15Z,18Z)-tetracosapentaenoyl-CoA + 0.0004 (6Z,9Z,12Z,15Z,18Z,21Z)-tetracosahexaenoyl-CoA + 0.0004 (7Z)-octadecenoyl-CoA + 0.0004 (7Z)-tetradecenoyl-CoA + 0.0014 (7Z,10Z,13Z,16Z)-docosatetraenoyl-CoA + 0.0059 (7Z,10Z,13Z,16Z,19Z)-docosapentaenoyl-CoA + 0.0004 (8Z,11Z)-eicosadienoyl-CoA + 0.0115 (8Z,11Z,14Z,17Z)-eicosatetraenoyl-CoA + 0.0004 (9E)-octadecenoyl-CoA + 0.0004 (9E)-tetradecenoyl-CoA + 0.0004 (9Z,12Z,15Z,18Z)-tetracosatetraenoyl-CoA + 0.0004 (9Z,12Z,15Z,18Z,21Z)-tetracosapentaenoyl-CoA + 0.0004 10,13,16,19-docosatetraenoyl-CoA + 0.0004 10,13,16-docosatrienoyl-CoA + 0.0004 12,15,18,21-tetracosatetraenoyl-CoA + 0.0004 13,16,19-docosatrienoyl-CoA + 0.0004 5-tetradecenoyl-CoA + 0.0004 7-hexadecenoyl-CoA + 0.0004 9-eicosenoyl-CoA + 0.0004 9-heptadecenoyl-CoA + 0.1083 arachidonyl-CoA + 0.025 cis-vaccenoyl-CoA + 0.0215 dihomo-gamma-linolenoyl-CoA + 0.0004 docosanoyl-CoA + 0.0004 eicosanoyl-CoA + 0.0029 gamma-linolenoyl-CoA + 0.0004 heneicosanoyl-CoA + 0.0004 heptadecanoyl-CoA + 0.0004 hexacosanoyl-CoA + 0.0004 hexacosenoyl-CoA + 0.0004 lauroyl-CoA + 0.0084 linolenoyl-CoA + 0.1915 linoleoyl-CoA + 0.0133 myristoyl-CoA + 0.0004 nonadecanoyl-CoA + 0.1545 oleoyl-CoA + 0.0219 palmitoleoyl-CoA + 0.222 palmitoyl-CoA + 0.0004 pentadecanoyl-CoA + 0.1498 stearoyl-CoA + 0.0004 tetracosanoyl-CoA + 0.0004 tricosanoyl-CoA + 0.0004 tridecanoyl-CoA  (cytosol) Closed in the default model.

21. MAR00553
   0.0001 (10Z)-heptadecenoyl-CoA + 0.0001 (11Z)-docosenoyl-CoA + 0.0001 (11Z)-eicosenoyl-CoA + 0.0001 (11Z,14Z)-eicosadienoyl-CoA + 0.0001 (11Z,14Z,17Z)-eicosatrienoyl-CoA + 0.0001 (13Z)-docosenoyl-CoA + 0.0001 (13Z)-eicosenoyl-CoA + 0.0001 (13Z)-octadecenoyl-CoA + 0.0001 (13Z,16Z)-docosadienoyl-CoA + 0.0001 (15Z)-tetracosenoyl-CoA + 0.0016 (4Z,7Z,10Z,13Z,16Z)-docosapentaenoyl-CoA + 0.0081 (4Z,7Z,10Z,13Z,16Z,19Z)-docosahexaenoyl-CoA + 0.0001 (5Z,8Z,11Z)-eicosatrienoyl-CoA + 0.0003 (5Z,8Z,11Z,14Z,17Z)-eicosapentaenoyl-CoA + 0.0001 (6Z,9Z)-octadecadienoyl-CoA + 0.0025 (6Z,9Z,12Z,15Z)-octadecatetraenoyl-CoA + 0.0001 (6Z,9Z,12Z,15Z,18Z)-tetracosapentaenoyl-CoA + 0.0001 (6Z,9Z,12Z,15Z,18Z,21Z)-tetracosahexaenoyl-CoA + 0.0001 (7Z)-octadecenoyl-CoA + 0.0001 (7Z)-tetradecenoyl-CoA + 0.0032 (7Z,10Z,13Z,16Z)-docosatetraenoyl-CoA + 0.0018 (7Z,10Z,13Z,16Z,19Z)-docosapentaenoyl-CoA + 0.0001 (8Z,11Z)-eicosadienoyl-CoA + 0.0001 (8Z,11Z,14Z,17Z)-eicosatetraenoyl-CoA + 0.0001 (9E)-octadecenoyl-CoA + 0.0001 (9E)-tetradecenoyl-CoA + 0.0001 (9Z,12Z,15Z,18Z)-tetracosatetraenoyl-CoA + 0.0001 (9Z,12Z,15Z,18Z,21Z)-tetracosapentaenoyl-CoA + 0.0001 10,13,16,19-docosatetraenoyl-CoA + 0.0001 10,13,16-docosatrienoyl-CoA + 0.0001 12,15,18,21-tetracosatetraenoyl-CoA + 0.0001 13,16,19-docosatrienoyl-CoA + 0.0001 5-tetradecenoyl-CoA + 0.0229 7-hexadecenoyl-CoA + 0.0001 9-eicosenoyl-CoA + 0.0001 9-heptadecenoyl-CoA + 0.0521 arachidonyl-CoA + 0.0217 cis-vaccenoyl-CoA + 0.0023 dihomo-gamma-linolenoyl-CoA + 0.0001 docosanoyl-CoA + 0.0001 eicosanoyl-CoA + 0.003 gamma-linolenoyl-CoA + 0.0001 heneicosanoyl-CoA + 0.0001 heptadecanoyl-CoA + 0.0001 hexacosanoyl-CoA + 0.0001 hexacosenoyl-CoA + 0.0001 lauroyl-CoA + 0.0119 linolenoyl-CoA + 0.281 linoleoyl-CoA + 0.0024 myristoyl-CoA + 0.0001 nonadecanoyl-CoA + 0.4226 oleoyl-CoA + 0.0001 palmitoleoyl-CoA + 0.12 palmitoyl-CoA + 0.0001 pentadecanoyl-CoA + 0.0384 stearoyl-CoA + 0.0001 tetracosanoyl-CoA + 0.0001 tricosanoyl-CoA + 0.0001 tridecanoyl-CoA => acyl-CoA-bile-PC pool  (cytosol)
   Evidence: PMID 3111757 Closed in the default model.

22. cholesterol-ester pool formation and breakdown
   cholesterol-ester pool <=> 0.0004 cholesterol-ester-10,13,16,19-docosa + 0.0004 cholesterol-ester-10,13,16-docosa + 0.0004 cholesterol-ester-10-hepta + 0.0004 cholesterol-ester-11,14,17-eico + 0.0004 cholesterol-ester-11,14-eicosa + 0.0004 cholesterol-ester-11-docose + 0.0004 cholesterol-ester-11-eico + 0.0004 cholesterol-ester-12,15,18,21-tetracosa + 0.0004 cholesterol-ester-13,16,19-doco + 0.0004 cholesterol-ester-13,16-docosa + 0.0004 cholesterol-ester-13-docose + 0.0004 cholesterol-ester-13-eicose + 0.0004 cholesterol-ester-13-octade + 0.0004 cholesterol-ester-15-tetra + 0.0278 cholesterol-ester-4,7,10,13,16,19-doco + 0.0038 cholesterol-ester-4,7,10,13,16-docosa + 0.0116 cholesterol-ester-5,8,11,14,17-eico + 0.0004 cholesterol-ester-5,8,11-eico + 0.0004 cholesterol-ester-5-tetra + 0.0004 cholesterol-ester-6,9,12,15,18,21-tetra + 0.0004 cholesterol-ester-6,9,12,15,18-tetraco + 0.0025 cholesterol-ester-6,9,12,15-octa + 0.0004 cholesterol-ester-6,9-octa + 0.0059 cholesterol-ester-7,10,13,16,19-docosa + 0.0014 cholesterol-ester-7,10,13,16-docosa + 0.0004 cholesterol-ester-7-hexa + 0.0004 cholesterol-ester-7-octade + 0.0004 cholesterol-ester-7-tetrade + 0.0115 cholesterol-ester-8,11,14,17-eico + 0.0004 cholesterol-ester-8,11-eico + 0.0004 cholesterol-ester-9,12,15,18,21-tetra + 0.0004 cholesterol-ester-9,12,15,18-tetraco + 0.0004 cholesterol-ester-9-eicose + 0.0004 cholesterol-ester-9-heptade + 0.0004 cholesterol-ester-9-octa + 0.0004 cholesterol-ester-9-tetrade + 0.1083 cholesterol-ester-arach + 0.025 cholesterol-ester-cis-vac + 0.0215 cholesterol-ester-dihomo-gamma + 0.0004 cholesterol-ester-docosa + 0.0004 cholesterol-ester-eico + 0.0029 cholesterol-ester-gamma-lin + 0.0004 cholesterol-ester-heneico + 0.0004 cholesterol-ester-hepta + 0.0004 cholesterol-ester-hexacosa + 0.0004 cholesterol-ester-hexecose + 0.0004 cholesterol-ester-laur + 0.1915 cholesterol-ester-lin + 0.0084 cholesterol-ester-linolen + 0.0133 cholesterol-ester-myrist + 0.0004 cholesterol-ester-nanode + 0.1545 cholesterol-ester-ol + 0.222 cholesterol-ester-palm + 0.0219 cholesterol-ester-palmn + 0.0004 cholesterol-ester-penta + 0.1498 cholesterol-ester-stea + 0.0004 cholesterol-ester-tetraco + 0.0004 cholesterol-ester-trico + 0.0004 cholesterol-ester-tridec  (endoplasmic reticulum)

23. MAR00031
   0.19 1,2-diacylglycerol-LD-TAG pool + 0.0014 1-acyl-PE pool + 0.0024 1-radyl-2-acyl-sn-glycero-3-phosphocholine + 0.0006 2-lysolecithin pool + 0.005 cholesterol + 0.34 cholesterol-ester pool + 0.0008 O-1-alk-1-enyl-2-acyl-sn-glycero-3-phosphoethanolamine + 0.0092 PC-LD pool + 0.0034 PE-LD pool + 0.0016 PI pool + 0.0002 PS-LD pool + 0.0004 SM pool + 0.44 TAG-LD pool + 0.005 fatty acid pool => lipid droplet  (cytosol)
   Genes: PLIN3 or FITM1 or PLIN2 or PLIN1 or PLIN4 or BSCL2 or CIDEA or FITM2 Closed in the default model.

24. MAR00032
   lipid droplet => 0.19 1,2-diacylglycerol-LD-TAG pool + 0.0014 1-acyl-PE pool + 0.0024 1-radyl-2-acyl-sn-glycero-3-phosphocholine + 0.0006 2-lysolecithin pool + 0.005 cholesterol + 0.34 cholesterol-ester pool + 0.0008 O-1-alk-1-enyl-2-acyl-sn-glycero-3-phosphoethanolamine + 0.0092 PC-LD pool + 0.0034 PE-LD pool + 0.0016 PI pool + 0.0002 PS-LD pool + 0.0004 SM pool + 0.44 TAG-LD pool + 0.005 fatty acid pool  (cytosol)
   Genes: PRKACA or PRKACB or PRKACG or FABP4 or PPP1CA or PPP1CC or PPP1CB Closed in the default model.

25. Fatty acid pool formation and breakdown
   fatty acid pool <=> 0.0004 (10Z)-heptadecenoic acid + 0.0004 (11Z,14Z)-eicosadienoic acid + 0.0004 (11Z,14Z,17Z)-eicosatrienoic acid + 0.0004 (13Z)-eicosenoic acid + 0.0004 (13Z)-octadecenoic acid + 0.0004 (13Z,16Z)-docosadienoic acid + 0.0038 (4Z,7Z,10Z,13Z,16Z)-DPA + 0.0004 (6Z,9Z)-octadecadienoic acid + 0.0004 (6Z,9Z,12Z,15Z,18Z)-TPA + 0.0004 (6Z,9Z,12Z,15Z,18Z,21Z)-THA + 0.0004 (7Z)-octadecenoic acid + 0.0004 (7Z)-tetradecenoic acid + 0.0004 (9E)-tetradecenoic acid + 0.0004 (9Z,12Z,15Z,18Z)-TTA + 0.0004 (9Z,12Z,15Z,18Z,21Z)-TPA + 0.0004 10,13,16,19-docosatetraenoic acid + 0.0004 10,13,16-docosatriynoic acid + 0.0004 12,15,18,21-tetracosatetraenoic acid + 0.0004 13,16,19-docosatrienoic acid + 0.0004 7-palmitoleic acid + 0.0004 8,11-eicosadienoic acid + 0.0004 9-eicosenoic acid + 0.0004 9-heptadecylenic acid + 0.0014 adrenic acid + 0.1083 arachidonate + 0.0004 behenic acid + 0.0004 cerotic acid + 0.0004 cis-cetoleic acid + 0.0004 cis-erucic acid + 0.0004 cis-gondoic acid + 0.025 cis-vaccenic acid + 0.0278 DHA + 0.0215 dihomo-gamma-linolenate + 0.0059 DPA + 0.0004 eicosanoate + 0.0004 elaidate + 0.0116 EPA + 0.0029 gamma-linolenate + 0.0004 henicosanoic acid + 0.0004 lauric acid + 0.0004 lignocerate + 0.1915 linoleate + 0.0084 linolenate + 0.0004 margaric acid + 0.0004 mead acid + 0.0133 myristic acid + 0.0004 nervonic acid + 0.0004 nonadecylic acid + 0.1545 oleate + 0.0115 omega-3-arachidonic acid + 0.222 palmitate + 0.0219 palmitolate + 0.0004 pentadecylic acid + 0.0004 physeteric acid + 0.1498 stearate + 0.0025 stearidonic acid + 0.0004 tricosanoic acid + 0.0004 tridecylic acid + 0.0004 ximenic acid  (cytosol)

Subsystem: Pool reactions